A KEGG organism pathway
Organism: Sulfolobus acidocaldarius DSM 639 (Prokaryotes > Archaea > Thermoproteota > Sulfolobus)
Derived from the reference map by orthology, which does not show that the pathway is active here.

[Reactions]
  UDP-glucose => UDP-6-sulfoquinovose. UDP-glucose + Sulfite <=> UDP-6-sulfoquinovose + H2O (R05775, EC 3.13.1.1). Catalysed by UDP-sulfoquinovose synthase: Saci_0423.
  (2R)-3-Sulfolactate <=> 3-Sulfopyruvate. (2R)-3-Sulfolactate + NAD+ <=> 3-Sulfopyruvate + NADH + H+ (R07136, EC 1.1.1.37). Catalysed by malate dehydrogenase: Saci_0246.

Name of this pathway: Sulfoquinovose metabolism - Sulfolobus acidocaldarius DSM 639
KEGG pathway sai00566
